One subsystem of SRR9220223.asm1 (Gibbons-Lab/2021_microbiome_course_data), a genome-scale metabolic model of an organism or community that the file does not name: 404 reactions and 330 genes (part 3 of 3).
The model file names no subsystems; reactions are grouped by the subsystem or pathway that their identifiers have in BiGG, VMH, KEGG or MetaCyc, so a group may be only a fragment of its pathway.

270. Phosphatidylglycerophosphate transport via ABC system (n-C16:0, periplasm)
   ATP [cytosol] + H2O [cytosol] + Phosphatidylglycerophosphate (dihexadecanoyl, n-C16:0) [cytosol] → ADP [cytosol] + H+ [cytosol] + Phosphatidylglycerophosphate (dihexadecanoyl, n-C16:0) [periplasm] + Phosphate [cytosol]
   Genes: k141_23_6

271. Phosphatidylglycerophosphate transport via ABC system (n-C16:1, periplasm)
   ATP [cytosol] + H2O [cytosol] + Phosphatidylglycerophosphate (dihexadec-9-enoyl, n-C16:1) [cytosol] → ADP [cytosol] + H+ [cytosol] + Phosphatidylglycerophosphate (dihexadec-9-enoyl, n-C16:1) [periplasm] + Phosphate [cytosol]
   Genes: k141_23_6

272. Phosphatidylglycerophosphate transport via ABC system (n-C18:0, periplasm)
   ATP [cytosol] + H2O [cytosol] + Phosphatidylglycerophosphate (dioctadecanoyl, n-C18:0) [cytosol] → ADP [cytosol] + H+ [cytosol] + Phosphatidylglycerophosphate (dioctadecanoyl, n-C18:0) [periplasm] + Phosphate [cytosol]
   Genes: k141_23_6

273. Phosphatidylglycerophosphate transport via ABC system (n-C18:1, periplasm)
   ATP [cytosol] + H2O [cytosol] + Phosphatidylglycerophosphate (dioctadec-11-enoyl, n-C18:1) [cytosol] → ADP [cytosol] + H+ [cytosol] + Phosphatidylglycerophosphate (dioctadec-11-enoyl, n-C18:1) [periplasm] + Phosphate [cytosol]
   Genes: k141_23_6

274. Phosphate transport in via three Na+ symporter (periplasm)
   3 Sodium [periplasm] + Phosphate [periplasm] → 3 Sodium [cytosol] + Phosphate [cytosol]
   Genes: k141_24_9

275. Pantothenate sodium symporter (periplasm)
   Sodium [periplasm] + (R)-Pantothenate [periplasm] → Sodium [cytosol] + (R)-Pantothenate [cytosol]
   Genes: k141_163_9

276. Propanal transport via channel (periplasm)
   Propanal [cytosol] ⇌ Propanal [periplasm]

277. H+/Propionate symporter (periplasm)
   H+ [periplasm] + Propionate (n-C3:0) [periplasm] → H+ [cytosol] + Propionate (n-C3:0) [cytosol]
   Genes: k141_54_137

278. Na+/Propionate symporter (periplasm)
   Sodium [periplasm] + Propionate (n-C3:0) [periplasm] → Sodium [cytosol] + Propionate (n-C3:0) [cytosol]
   Genes: k141_284_119 or k141_54_137

279. 3-phenylpropionate transport via proton symport, reversible (periplasm)
   H+ [periplasm] + Phenylpropanoate [periplasm] → H+ [cytosol] + Phenylpropanoate [cytosol]
   Genes: k141_307_15

280. L-Prolinylglycine (Pro-Gly) transport via ABC system (periplasm)
   ATP [cytosol] + H2O [cytosol] + L-Prolinylglycine [periplasm] → ADP [cytosol] + H+ [cytosol] + Phosphate [cytosol] + L-Prolinylglycine [cytosol]
   Genes: k141_9_26 and k141_9_28 and k141_9_29 and k141_9_30 and k141_9_31

281. L-proline transport via ABC system (periplasm)
   ATP [cytosol] + H2O [cytosol] + L-Proline [periplasm] → ADP [cytosol] + H+ [cytosol] + Phosphate [cytosol] + L-Proline [cytosol]
   Genes: k141_66_22 or (k141_55_10 and k141_55_11) or (k141_185_113 and k141_185_114 and k141_185_115) or (k141_66_22 and k141_66_23 and k141_66_24) or (k141_184_1 and k141_184_2 and k141_184_3 and k141_184_4)

282. L-proline reversible transport via proton symport (periplasm)
   H+ [periplasm] + L-Proline [periplasm] → H+ [cytosol] + L-Proline [cytosol]
   Genes: k141_266_14 or k141_54_90

283. Na+/Proline-L symporter (periplasm)
   Sodium [periplasm] + L-Proline [periplasm] → Sodium [cytosol] + L-Proline [cytosol]
   Genes: k141_284_119

284. Pseudouridine transport via permease
   Pseudouridine [periplasm] → Pseudouridine [cytosol]
   Genes: k141_149_26

285. Putrescine transport via ABC system (periplasm), EC 3.6.3.31
   ATP [cytosol] + H2O [cytosol] + Putrescine [periplasm] → ADP [cytosol] + H+ [cytosol] + Phosphate [cytosol] + Putrescine [cytosol]
   Genes: k141_153_30 or (k141_153_29 and k141_153_30) or (k141_238_21 and k141_284_19) or (k141_153_29 and k141_153_30 and k141_153_32) or (k141_153_29 and k141_153_30 and k141_153_31 and k141_153_32) or (k141_238_20 and k141_238_21 and k141_238_22 and k141_238_23) or (k141_284_19 and k141_284_20 and k141_284_21 and k141_284_22)

286. Putrescine/ornithine antiporter (periplasm)
   Ornithine [cytosol] + Putrescine [periplasm] ⇌ Ornithine [periplasm] + Putrescine [cytosol]
   Genes: k141_314_43

287. Arginine/ornithine antiporter (periplasm)
   L-Arginine [periplasm] + Ornithine [cytosol] ⇌ L-Arginine [cytosol] + Ornithine [periplasm]
   Genes: k141_166_7

288. Arginine/agmatine antiport (periplasm)
   Agmatine [cytosol] + L-Arginine [periplasm] ⇌ Agmatine [periplasm] + L-Arginine [cytosol]
   Genes: k141_54_85

289. L-arginine transport out via proton antiport (cytoplasm to periplasm)
   L-Arginine [cytosol] + H+ [periplasm] → L-Arginine [periplasm] + H+ [cytosol]
   Genes: k141_150_1

290. L-arginine transport via ABC system (periplasm), EC 3.6.3.21
   L-Arginine [periplasm] + ATP [cytosol] + H2O [cytosol] → ADP [cytosol] + L-Arginine [cytosol] + H+ [cytosol] + Phosphate [cytosol]
   Genes: (k141_140_219 and k141_184_1) or (k141_134_121 and k141_134_122 and k141_134_123) or (k141_134_121 and k141_134_122 and k141_134_123 and k141_134_125) or (k141_184_1 and k141_184_2 and k141_184_3 and k141_184_4) or (k141_238_13 and k141_238_14 and k141_238_15 and k141_238_16) or (k141_238_13 and k141_238_14 and k141_238_15 and k141_238_16 and k141_238_17)

291. L lysine transport in via proton symport  periplasm
   L-Arginine [periplasm] + H+ [periplasm] → L-Arginine [cytosol] + H+ [cytosol]
   Genes: k141_259_24

292. Ornithine transport via ABC system (periplasm), EC 3.6.3.21
   ATP [cytosol] + H2O [cytosol] + Ornithine [periplasm] → ADP [cytosol] + H+ [cytosol] + Ornithine [cytosol] + Phosphate [cytosol]
   Genes: (k141_134_121 and k141_134_122 and k141_134_123) or (k141_134_121 and k141_134_122 and k141_134_123 and k141_134_125) or (k141_134_121 and k141_134_122 and k141_238_15 and k141_238_17)

293. Putrescine transport in via proton symport
   H+ [periplasm] + Putrescine [periplasm] → H+ [cytosol] + Putrescine [cytosol]
   Genes: k141_234_77 or k141_300_47 or k141_314_43

294. Pyridoxamine import
   Pyridoxamine [periplasm] → Pyridoxamine [cytosol]

295. Pyridoxine import
   Pyridoxine [periplasm] → Pyridoxine [cytosol]

296. Pyridoxal import
   Pyridoxal [periplasm] → Pyridoxal [cytosol]

297. Pyruvate reversible transport via proton symport (periplasm)
   H+ [periplasm] + Pyruvate [periplasm] → H+ [cytosol] + Pyruvate [cytosol]
   Genes: k141_54_137

298. Pyruvate transport via sodium symport
   Sodium [periplasm] + Pyruvate [periplasm] → Sodium [cytosol] + Pyruvate [cytosol]
   Genes: k141_54_137

299. P methyltoluene passive diffusion
   P-methyltoluene [periplasm] → P-methyltoluene [cytosol]

300. Quinateproton symport transport
   H+ [periplasm] + Quinate [periplasm] → H+ [cytosol] + Quinate [cytosol]
   Genes: k141_274_21

301. D-ribose transport via ABC system (periplasm), EC 3.6.3.17
   ATP [cytosol] + H2O [cytosol] + D-Ribose [periplasm] → ADP [cytosol] + H+ [cytosol] + Phosphate [cytosol] + D-Ribose [cytosol]
   Genes: k141_259_16 or (k141_257_21 and k141_257_22 and k141_257_24) or (k141_257_22 and k141_257_23 and k141_257_24) or (k141_307_26 and k141_80_4 and k141_80_5) or (k141_54_112 and k141_54_113 and k141_54_114) or (k141_80_2 and k141_80_3 and k141_80_4) or (k141_257_21 and k141_257_22 and k141_257_23 and k141_257_24) or (k141_80_2 and k141_80_3 and k141_80_4 and k141_80_5)

302. L-rhamnose transport via proton symport (periplasm)
   H+ [periplasm] + L-Rhamnose [periplasm] → H+ [cytosol] + L-Rhamnose [cytosol]
   Genes: k141_25_8

303. Salmochelin S4 transport via ABC system periplasm
   ATP [cytosol] + H2O [cytosol] + Salmochelin-S4 [cytosol] → ADP [cytosol] + H+ [cytosol] + Phosphate [cytosol] + Salmochelin-S4 [periplasm]
   Genes: k141_23_6 or k141_299_13

304. Shikimate transport in via proton symport (periplasm)
   H+ [periplasm] + Shikimate [periplasm] → H+ [cytosol] + Shikimate [cytosol]
   Genes: k141_21_24 or k141_274_21 or k141_29_2

305. Sulfite transport via ABC system (periplasm)
   ATP [cytosol] + H2O [cytosol] + Sulfite [periplasm] → ADP [cytosol] + H+ [cytosol] + Phosphate [cytosol] + Sulfite [cytosol]
   Genes: k141_25_19 and k141_87_19 and k141_87_20 and k141_87_21

306. Sulfate transport via sodium symport
   Sodium [periplasm] + Sulfate [periplasm] → Sodium [cytosol] + Sulfate [cytosol]
   Genes: k141_134_105

307. Sulfoacetate transport via ABC system (periplasm)
   ATP [cytosol] + H2O [cytosol] + Sulfoacetate [periplasm] → ADP [cytosol] + H+ [cytosol] + Phosphate [cytosol] + Sulfoacetate [cytosol]
   Genes: k141_23_28 or k141_263_21 or (k141_23_25 and k141_23_28) or (k141_23_26 and k141_263_21) or (k141_23_25 and k141_23_26 and k141_23_28) or (k141_263_20 and k141_263_21 and k141_263_22)

308. D-tartrate transport via proton symport (3 H) (periplasm)
   3 H+ [periplasm] + D-tartrate [periplasm] → 3 H+ [cytosol] + D-tartrate [cytosol]
   Genes: k141_54_78

309. Taurine transport via ABC system (periplasm), EC 3.6.3.36
   ATP [cytosol] + H2O [cytosol] + Taurine [periplasm] → ADP [cytosol] + H+ [cytosol] + Phosphate [cytosol] + Taurine [cytosol]
   Genes: k141_263_21 or (k141_23_26 and k141_263_21) or (k141_23_25 and k141_23_26 and k141_23_28) or (k141_263_20 and k141_263_21 and k141_263_22)

310. Thiocyanate transport via diffusion  periplasm to periplasm
   Thiocyanate [periplasm] ⇌ Thiocyanate [cytosol]
   Genes: none (spontaneous)

311. Thymidine transport in via proton symport (periplasm)
   H+ [periplasm] + Thymidine [periplasm] → H+ [cytosol] + Thymidine [cytosol]
   Genes: k141_146_18 or k141_29_6

312. Thiamine transport via ABC system (periplasm)
   ATP [cytosol] + H2O [cytosol] + Thiamin [periplasm] → ADP [cytosol] + H+ [cytosol] + Phosphate [cytosol] + Thiamin [cytosol]
   Genes: k141_325_43 and k141_325_44 and k141_325_45

313. Thymine transport out via proton antiport  periplasm
   H+ [periplasm] + Thymine [periplasm] → H+ [cytosol] + Thymine [cytosol]
   Genes: k141_229_4

314. Trinitrotoluene transport via diffusion  periplasm to cytosol  irreversible
   2 4 6 Trinitrotoluene [periplasm] → 2 4 6 Trinitrotoluene [cytosol]

315. Tetracycline transport
   H+ [periplasm] + Tetracycline [periplasm] → H+ [cytosol] + Tetracycline [cytosol]

316. Uric acid transporter
   H+ [periplasm] + Urate [periplasm] → H+ [cytosol] + Urate [cytosol]
   Genes: k141_150_38

317. Uracil transport in via proton symport (periplasm)
   H+ [periplasm] + Uracil [periplasm] → H+ [cytosol] + Uracil [cytosol]
   Genes: k141_151_40 or k141_284_129 or k141_321_11

318. Urea transport via facilitate diffusion (periplasm)
   Urea [periplasm] ⇌ Urea [cytosol]
   Genes: k141_25_29

319. Uridine transport in via proton symport (periplasm)
   H+ [periplasm] + Uridine [periplasm] → H+ [cytosol] + Uridine [cytosol]
   Genes: k141_146_18 or k141_29_6

320. Xanthine transport in via proton symport (periplasm)
   H+ [periplasm] + Xanthine [periplasm] → H+ [cytosol] + Xanthine [cytosol]
   Genes: k141_150_38 or k141_151_40 or k141_321_11

321. Xanthosine transport via proton symport (periplasm)
   H+ [periplasm] + Xanthosine [periplasm] → H+ [cytosol] + Xanthosine [cytosol]
   Genes: k141_87_3

322. L-xylulose transport in via proton symport (periplasm)
   H+ [periplasm] + L-Xylulose [periplasm] → H+ [cytosol] + L-Xylulose [cytosol]
   Genes: k141_282_26 and k141_282_27 and k141_282_28

323. D-xylose transport via ABC system (periplasm)
   ATP [cytosol] + H2O [cytosol] + D-Xylose [periplasm] → ADP [cytosol] + H+ [cytosol] + Phosphate [cytosol] + D-Xylose [cytosol]
   Genes: k141_282_37 and k141_80_3 and k141_9_2

324. D-xylose transport in via proton symport (periplasm)
   H+ [periplasm] + D-Xylose [periplasm] → H+ [cytosol] + D-Xylose [cytosol]
   Genes: k141_171_2 or k141_290_32 or k141_29_30

325. 4-hydroxybenzoate transport out via antiporter
   4-Hydroxybenzoate [cytosol] + H+ [periplasm] → 4-Hydroxybenzoate [periplasm] + H+ [cytosol]
   Genes: k141_163_33 and k141_163_34

326. UHBZ1t LPAREN pp RPAREN
   4-Hydroxybenzoate [periplasm] + H+ [periplasm] → 4-Hydroxybenzoate [cytosol] + H+ [cytosol]
   Genes: k141_259_6

327. Autoinducer-2 ABC transporter
   ATP [cytosol] + H2O [cytosol] + (2R,4S)-2-methyl-2,3,3,4-tetrahydroxytetrahydrofuran [periplasm] → ADP [cytosol] + H+ [cytosol] + (2R,4S)-2-methyl-2,3,3,4-tetrahydroxytetrahydrofuran [cytosol] + Phosphate [cytosol]
   Genes: k141_127_4 and k141_127_5 and k141_127_6 and k141_127_7

328. Quorum signal AI-2 exporter
   (2R,4S)-2-methyl-2,3,3,4-tetrahydroxytetrahydrofuran [cytosol] → (2R,4S)-2-methyl-2,3,3,4-tetrahydroxytetrahydrofuran [periplasm]
   Genes: k141_166_11

329. L-alanine transport via ABC system (periplasm)
   L-Alanine [periplasm] + ATP [cytosol] + H2O [cytosol] → ADP [cytosol] + L-Alanine [cytosol] + H+ [cytosol] + Phosphate [cytosol]
   Genes: (k141_185_113 and k141_185_114 and k141_185_115) or (k141_185_113 and k141_185_114 and k141_185_115 and k141_185_116 and k141_185_117) or (k141_185_113 and k141_185_114 and k141_185_115 and k141_185_116 and k141_185_119)

330. L-alanine export via facilited diffusion
   L-Alanine [cytosol] → L-Alanine [periplasm]
   Genes: k141_66_13

331. L-alanine transport in via proton symport (periplasm)
   L-Alanine [periplasm] + H+ [periplasm] → L-Alanine [cytosol] + H+ [cytosol]
   Genes: k141_27_12 or k141_54_70 or k141_99_31

332. L-alanine transport in via sodium symport (periplasm)
   L-Alanine [periplasm] + Sodium [periplasm] → L-Alanine [cytosol] + Sodium [cytosol]
   Genes: k141_176_3

333. L-arabinose transport via ABC system (periplasm), EC 3.6.3.17
   L-Arabinose [periplasm] + ATP [cytosol] + H2O [cytosol] → ADP [cytosol] + L-Arabinose [cytosol] + H+ [cytosol] + Phosphate [cytosol]
   Genes: k141_140_203 and k141_140_204 and k141_140_205

334. L-arabinose transport via proton antiport (periplasm)
   L-Arabinose [cytosol] + H+ [periplasm] → L-Arabinose [periplasm] + H+ [cytosol]
   Genes: k141_127_19

335. L-arabinose transport via proton symport (periplasm)
   L-Arabinose [periplasm] + H+ [periplasm] → L-Arabinose [cytosol] + H+ [cytosol]
   Genes: k141_290_32

336. Lysine/Cadaverine antiporter (periplasm)
   1,5-Diaminopentane [cytosol] + H+ [periplasm] + L-Lysine [periplasm] → 1,5-Diaminopentane [periplasm] + H+ [cytosol] + L-Lysine [cytosol]
   Genes: k141_54_68

337. L-lysine transport out via proton antiport (cytoplasm to periplasm)
   H+ [periplasm] + L-Lysine [cytosol] → H+ [cytosol] + L-Lysine [periplasm]
   Genes: k141_150_1 or k141_238_2

338. L-lysine transport via ABC system (periplasm), EC 3.6.3.21
   ATP [cytosol] + H2O [cytosol] + L-Lysine [periplasm] → ADP [cytosol] + H+ [cytosol] + L-Lysine [cytosol] + Phosphate [cytosol]
   Genes: (k141_140_219 and k141_184_1) or (k141_134_121 and k141_134_122 and k141_134_123) or (k141_134_121 and k141_134_122 and k141_134_123 and k141_134_125) or (k141_134_121 and k141_134_122 and k141_238_15 and k141_238_17) or (k141_134_123 and k141_134_125 and k141_184_1 and k141_238_16)

339. L-lysine transport in via proton symport (periplasm)
   H+ [periplasm] + L-Lysine [periplasm] → H+ [cytosol] + L-Lysine [cytosol]
   Genes: k141_259_24

340. Cadmium (Cd+2) transport out via proton antiport (periplasm)
   Cadmium [cytosol] + H+ [periplasm] + Potassium [periplasm] → Cadmium [periplasm] + H+ [cytosol] + Potassium [cytosol]
   Genes: k141_215_8 or k141_238_130 or (k141_215_8 and k141_25_16)

341. Ammonium transport out via K+ antiport (periplasm)
   Potassium [cytosol] + Ammonium [periplasm] → Potassium [periplasm] + Ammonium [cytosol]
   Genes: k141_299_10

342. Cobalt transport out via proton antiporter (periplasm)
   Co2+ [cytosol] + H+ [periplasm] + Potassium [periplasm] → Co2+ [periplasm] + H+ [cytosol] + Potassium [cytosol]
   Genes: k141_215_8 or k141_238_130 or (k141_215_8 and k141_25_16)

343. Iron(II) transport out via antiport (periplasm)
   Fe2+ [cytosol] + H+ [periplasm] + Potassium [periplasm] → Fe2+ [periplasm] + H+ [cytosol] + Potassium [cytosol]
   Genes: k141_215_8 or (k141_215_8 and k141_25_16)

344. Iron (II) transport via ABC system (GTP) (periplasm)
   Fe2+ [periplasm] + GTP [cytosol] + H2O [cytosol] → Fe2+ [cytosol] + GDP [cytosol] + H+ [cytosol] + Phosphate [cytosol]
   Genes: k141_185_68

345. H+/K+ gastric/non-gastric P-ATPase and ABC ATPase (periplasm), EC 3.6.3.10, 3.6.3.12
   ATP [cytosol] + H2O [cytosol] + Potassium [periplasm] → ADP [cytosol] + H+ [periplasm] + Potassium [cytosol] + Phosphate [cytosol]
   Genes: k141_314_48 and k141_314_49 and k141_314_50

346. Nickel transport out via antiport (periplasm)
   H+ [periplasm] + Potassium [periplasm] + Nickel [cytosol] → H+ [cytosol] + Potassium [cytosol] + Nickel [periplasm]
   Genes: k141_215_8 or k141_238_130 or (k141_215_8 and k141_25_16)

347. Zinc transport out via antiport (periplasm)
   H+ [periplasm] + Potassium [periplasm] + Zinc [cytosol] → H+ [cytosol] + Potassium [cytosol] + Zinc [periplasm]
   Genes: k141_215_8 or k141_238_130 or (k141_215_8 and k141_25_16)

348. D-carnitine transport via ABC system (periplasm)
   ATP [cytosol] + D-Carnitine [periplasm] + H2O [cytosol] → ADP [cytosol] + D-Carnitine [cytosol] + H+ [cytosol] + Phosphate [cytosol]
   Genes: k141_66_22 and k141_66_23 and k141_66_24

349. L-carnitine/D-carnitine antiporter (periplasm)
   D-Carnitine [cytosol] + L-Carnitine [periplasm] → D-Carnitine [periplasm] + L-Carnitine [cytosol]
   Genes: k141_325_71

350. D-carnitine outward transport (H+ antiport)
   D-Carnitine [periplasm] + H+ [periplasm] → D-Carnitine [cytosol] + H+ [cytosol]
   Genes: k141_54_90

351. Chromate transport via ABC system (periplasm)
   ATP [cytosol] + Chromate [periplasm] + H2O [cytosol] → ADP [cytosol] + Chromate [cytosol] + H+ [cytosol] + Phosphate [cytosol]
   Genes: k141_25_19 and k141_87_19 and k141_87_20 and k141_87_21

352. Chromate transport out via proton antiport (cytoplasm to periplasm)
   Chromate [cytosol] + H+ [periplasm] → Chromate [periplasm] + H+ [cytosol]

353. L-cysteine export via ABC system (cytoplasm to periplasm), EC 3.6.3.21
   ATP [cytosol] + L-Cysteine [cytosol] + H2O [cytosol] → ADP [cytosol] + L-Cysteine [periplasm] + H+ [cytosol] + Phosphate [cytosol]
   Genes: k141_76_15 and k141_76_16

354. L-cysteine uptake via ABC system (periplasm), EC 3.6.3.21
   ATP [cytosol] + L-Cysteine [periplasm] + H2O [cytosol] → ADP [cytosol] + L-Cysteine [cytosol] + H+ [cytosol] + Phosphate [cytosol]
   Genes: k141_140_218 and k141_140_219 and k141_140_221

355. L-cysteine export via facilitated transport
   L-Cysteine [cytosol] → L-Cysteine [periplasm]
   Genes: k141_127_30 or k141_307_59

356. D-arabinose transport via ABC system (periplasm)
   D Arabinose [periplasm] + ATP [cytosol] + H2O [cytosol] → ADP [cytosol] + D Arabinose [cytosol] + H+ [cytosol] + Phosphate [cytosol]
   Genes: k141_140_203 and k141_140_204 and k141_140_205

357. D-arabinose transport via proton antiport (periplasm)
   D Arabinose [cytosol] + H+ [periplasm] → D Arabinose [periplasm] + H+ [cytosol]
   Genes: k141_127_19

358. D-arabinose transport via proton symport (periplasm)
   D Arabinose [periplasm] + H+ [periplasm] → D Arabinose [cytosol] + H+ [cytosol]
   Genes: k141_290_32

359. Formate transport via proton symport (uptake only, periplasm)
   Formate [periplasm] + H+ [periplasm] → Formate [cytosol] + H+ [cytosol]
   Genes: k141_151_35 or k141_168_13 or k141_57_5

360. Formate transport via diffusion (cytoplasm to periplasm)
   Formate [cytosol] → Formate [periplasm]
   Genes: k141_151_35 or k141_57_5

361. Oxalate:Formate antiporter (periplasm)
   Formate [cytosol] + Oxalate [periplasm] ⇌ Formate [periplasm] + Oxalate [cytosol]
   Genes: k141_9_24

362. Glycine transport in via proton symport (periplasm)
   Glycine [periplasm] + H+ [periplasm] → Glycine [cytosol] + H+ [cytosol]
   Genes: k141_140_108 or k141_27_12 or k141_99_31

363. Glycine transport via facillitated diffusion
   Glycine [cytosol] ⇌ Glycine [periplasm]
   Genes: k141_25_29

364. Glycine transport in via sodium symport (periplasm)
   Glycine [periplasm] + Sodium [periplasm] → Glycine [cytosol] + Sodium [cytosol]
   Genes: k141_176_3

365. Guanosine transport in via proton symport (periplasm)
   Guanosine [periplasm] + H+ [periplasm] → Guanosine [cytosol] + H+ [cytosol]
   Genes: k141_29_6

366. Guanosine transport out via proton antiport (periplasm)
   Guanosine [cytosol] + H+ [periplasm] → Guanosine [periplasm] + H+ [cytosol]
   Genes: k141_171_15

367. Glutathione export via ABC system (cytoplasm to periplasm)
   ATP [cytosol] + Reduced glutathione [cytosol] + H2O [cytosol] → ADP [cytosol] + Reduced glutathione [periplasm] + H+ [cytosol] + Phosphate [cytosol]
   Genes: k141_299_12 or (k141_76_15 and k141_76_16)

368. Reduced glutathione via ABC system (periplasm)
   ATP [cytosol] + Reduced glutathione [periplasm] + H2O [cytosol] → ADP [cytosol] + Reduced glutathione [cytosol] + H+ [cytosol] + Phosphate [cytosol]
   Genes: k141_238_47 and k141_238_48 and k141_238_49 and k141_238_50

369. L-isoleucine transport via ABC system (periplasm)
   ATP [cytosol] + H2O [cytosol] + L-Isoleucine [periplasm] → ADP [cytosol] + H+ [cytosol] + L-Isoleucine [cytosol] + Phosphate [cytosol]
   Genes: (k141_184_1 and k141_184_2 and k141_184_3 and k141_184_4) or (k141_185_113 and k141_185_114 and k141_185_115 and k141_185_119) or (k141_185_113 and k141_185_114 and k141_185_115 and k141_185_116 and k141_185_117) or (k141_185_113 and k141_185_114 and k141_185_115 and k141_185_116 and k141_185_119)

370. L-isoleucine transport out via proton antiport (periplasm)
   H+ [periplasm] + L-Isoleucine [cytosol] → H+ [cytosol] + L-Isoleucine [periplasm]
   Genes: k141_54_60

371. L-isoleucine reversible transport via proton symport (periplasm)
   H+ [periplasm] + L-Isoleucine [periplasm] → H+ [cytosol] + L-Isoleucine [cytosol]
   Genes: k141_266_15

372. Inosine transport in via proton symport (periplasm)
   H+ [periplasm] + Inosine [periplasm] → H+ [cytosol] + Inosine [cytosol]
   Genes: k141_146_18 or k141_29_6 or k141_87_3

373. Inosine transport out via proton antiport (perisplasm)
   H+ [periplasm] + Inosine [cytosol] → H+ [cytosol] + Inosine [periplasm]
   Genes: k141_171_15

374. Lactose transport via proton aniport (periplasm)
   H+ [periplasm] + Lactose [cytosol] → H+ [cytosol] + Lactose [periplasm]
   Genes: k141_127_19 or k141_149_20

375. Lactose transport via proton symport (periplasm)
   H+ [periplasm] + Lactose [periplasm] → H+ [cytosol] + Lactose [cytosol]
   Genes: k141_263_2

376. L-leucine transport via ABC system (periplasm)
   ATP [cytosol] + H2O [cytosol] + L-Leucine [periplasm] → ADP [cytosol] + H+ [cytosol] + L-Leucine [cytosol] + Phosphate [cytosol]
   Genes: (k141_185_113 and k141_185_114 and k141_185_115) or (k141_184_1 and k141_184_2 and k141_184_3 and k141_184_4) or (k141_185_113 and k141_185_114 and k141_185_115 and k141_185_116) or (k141_185_113 and k141_185_114 and k141_185_115 and k141_185_119) or (k141_185_113 and k141_185_114 and k141_185_115 and k141_185_116 and k141_185_117) or (k141_185_113 and k141_185_114 and k141_185_115 and k141_185_116 and k141_185_119)

377. L-leucine transport out via proton antiport (periplasm)
   H+ [periplasm] + L-Leucine [cytosol] → H+ [cytosol] + L-Leucine [periplasm]
   Genes: k141_140_105 or k141_54_60

378. L-leucine reversible transport via proton symport (periplasm)
   H+ [periplasm] + L-Leucine [periplasm] → H+ [cytosol] + L-Leucine [cytosol]
   Genes: k141_266_15

379. Melibiose transport in via symport (periplasm)
   H+ [periplasm] + Melibiose [periplasm] → H+ [cytosol] + Melibiose [cytosol]
   Genes: k141_171_2 or k141_263_2 or k141_295_82

380. Melibiose transport in via antiport (periplasm)
   H+ [periplasm] + Melibiose [cytosol] → H+ [cytosol] + Melibiose [periplasm]
   Genes: k141_127_19

381. L-methionine transport via ABC system (periplasm)
   ATP [cytosol] + H2O [cytosol] + L-Methionine [periplasm] → ADP [cytosol] + H+ [cytosol] + L-Methionine [cytosol] + Phosphate [cytosol]
   Genes: (k141_121_14 and k141_121_15) or (k141_121_13 and k141_121_14 and k141_121_15) or (k141_184_1 and k141_184_2 and k141_184_3 and k141_184_4)

382. L-methionine tranport out via proton antiport (periplasm)
   H+ [periplasm] + L-Methionine [cytosol] → H+ [cytosol] + L-Methionine [periplasm]
   Genes: k141_140_105 or k141_54_60

383. Manganese transport in via permease (no H+)
   Manganese [cytosol] → Manganese [periplasm]
   Genes: k141_140_128

384. Manganese (Mn+2) transport in via proton symport (periplasm)
   H+ [periplasm] + Manganese [periplasm] → H+ [cytosol] + Manganese [cytosol]
   Genes: k141_146_16 or (k141_304_3 and k141_304_4 and k141_304_5)

385. Protoheme transport via ABC system  periplasm to cytosol
   ATP [cytosol] + H2O [cytosol] + Protoheme [periplasm] → ADP [cytosol] + H+ [cytosol] + Protoheme [cytosol] + Phosphate [cytosol]
   Genes: k141_152_10 and k141_152_11 and k141_152_6 and k141_310_8

386. Protoheme transport via ABC system (periplasm), EC 3.6.3.41
   ATP [cytosol] + H2O [cytosol] + Protoheme [cytosol] → ADP [cytosol] + H+ [cytosol] + Protoheme [periplasm] + Phosphate [cytosol]
   Genes: (k141_134_10 and k141_134_8 and k141_134_9) or (k141_134_10 and k141_134_6 and k141_134_7 and k141_134_8 and k141_134_9)

387. L-phenylalanine reversible transport via proton symport (periplasm)
   H+ [periplasm] + L-Phenylalanine [periplasm] → H+ [cytosol] + L-Phenylalanine [cytosol]
   Genes: k141_164_2 or k141_185_132 or k141_215_7 or k141_325_2

388. L-phenylalanine transport out (periplasm)
   L-Phenylalanine [cytosol] → L-Phenylalanine [periplasm]
   Genes: k141_164_2

389. L-serine reversible transport via proton symport (periplasm)
   H+ [periplasm] + L-Serine [periplasm] → H+ [cytosol] + L-Serine [cytosol]
   Genes: k141_254_21 or k141_290_80

390. L-serine export via facilitated transport
   L-Serine [cytosol] → L-Serine [periplasm]
   Genes: k141_127_30

391. L-serine via sodium symport (periplasm)
   Sodium [periplasm] + L-Serine [periplasm] → Sodium [cytosol] + L-Serine [cytosol]
   Genes: k141_280_9

392. Spermidine transport via ABC system (periplasm), EC 3.6.3.31
   ATP [cytosol] + H2O [cytosol] + Spermidine [periplasm] → ADP [cytosol] + H+ [cytosol] + Phosphate [cytosol] + Spermidine [cytosol]
   Genes: (k141_153_29 and k141_153_30) or (k141_238_21 and k141_284_19) or (k141_153_29 and k141_153_30 and k141_153_32) or (k141_153_29 and k141_153_30 and k141_153_31 and k141_153_32) or (k141_284_19 and k141_284_20 and k141_284_21 and k141_284_22)

393. Spermidine transport out via proton antiport (periplasm)
   H+ [periplasm] + Spermidine [cytosol] → H+ [cytosol] + Spermidine [periplasm]
   Genes: k141_166_12 and k141_166_13

394. L-threonine transport via ABC system (periplasm)
   ATP [cytosol] + H2O [cytosol] + L-Threonine [periplasm] → ADP [cytosol] + H+ [cytosol] + Phosphate [cytosol] + L-Threonine [cytosol]
   Genes: (k141_185_113 and k141_185_114 and k141_185_115 and k141_185_116 and k141_185_117) or (k141_185_113 and k141_185_114 and k141_185_115 and k141_185_116 and k141_185_119)

395. L-threonine efflux transport via proton antiport (periplasm)
   H+ [periplasm] + L-Threonine [cytosol] → H+ [cytosol] + L-Threonine [periplasm]
   Genes: k141_238_69 or k141_99_55

396. L-threonine reversible transport via proton symport (periplasm)
   H+ [periplasm] + L-Threonine [periplasm] → H+ [cytosol] + L-Threonine [cytosol]
   Genes: k141_254_21

397. L-threonine  via sodium symport (periplasm)
   Sodium [periplasm] + L-Threonine [periplasm] → Sodium [cytosol] + L-Threonine [cytosol]
   Genes: k141_280_9

398. L-tryptophan reversible transport via proton symport (periplasm)
   H+ [periplasm] + L-Tryptophan [periplasm] → H+ [cytosol] + L-Tryptophan [cytosol]
   Genes: k141_164_2 or k141_185_132 or k141_256_38 or k141_325_2 or k141_98_60

399. L-tryptophan transport out (periplasm)
   L-Tryptophan [cytosol] → L-Tryptophan [periplasm]
   Genes: k141_164_2

400. L-tyrosine reversible transport via proton symport (periplasm)
   H+ [periplasm] + L-Tyrosine [periplasm] → H+ [cytosol] + L-Tyrosine [cytosol]
   Genes: k141_140_211 or k141_164_2 or k141_185_132 or k141_215_7 or k141_325_2

401. L-tyrosine transport out (periplasm)
   L-Tyrosine [cytosol] → L-Tyrosine [periplasm]
   Genes: k141_164_2

402. L-valine transport via ABC system (periplasm)
   ATP [cytosol] + H2O [cytosol] + L-Valine [periplasm] → ADP [cytosol] + H+ [cytosol] + Phosphate [cytosol] + L-Valine [cytosol]
   Genes: (k141_184_1 and k141_184_2 and k141_184_3 and k141_184_4) or (k141_185_113 and k141_185_114 and k141_185_115 and k141_185_119) or (k141_185_113 and k141_185_114 and k141_185_115 and k141_185_116 and k141_185_117) or (k141_185_113 and k141_185_114 and k141_185_115 and k141_185_116 and k141_185_119)

403. L-valine transport out via proton antiport (periplasm)
   H+ [periplasm] + L-Valine [cytosol] → H+ [cytosol] + L-Valine [periplasm]
   Genes: k141_54_60 or (k141_66_26 and k141_66_27)

404. L-valine reversible transport via proton symport (periplasm)
   H+ [periplasm] + L-Valine [periplasm] → H+ [cytosol] + L-Valine [cytosol]
   Genes: k141_266_15 or (k141_66_26 and k141_66_27)

Subsystem: Transport, Inner Membrane